A KEGG organism pathway
Organism: Klebsiella pneumoniae JM45 (Prokaryotes > Bacteria > Enterobacteria > Klebsiella)
Genes are placed on KEGG's reference pathway by orthology. The organism may not use every step.

[Reactions]
Palmitoyl-CoA => Hexadecanoic acid. Palmitoyl-CoA + H2O <=> CoA + Hexadecanoic acid (R01274, EC 3.1.2.2, 3.1.2.20, 3.1.2.-). Catalysed by acyl-CoA thioesterase I: N559_3928; acyl-CoA thioesterase II: N559_3990; acyl-CoA thioesterase: N559_3037.

The pathway described above: Biosynthesis of unsaturated fatty acids - Klebsiella pneumoniae JM45
KEGG pathway kpj01040
Class: Metabolism > Lipid metabolism
